A KEGG organism pathway
Organism: Streptomyces sp. SirexAA-E (Prokaryotes > Bacteria > Actinomycetota > Streptomyces)
The steps and any description are KEGG's general ones. This genome's genes are matched to them by orthology.
Only part of this genome's gene assignments is listed here.

## Reaction sequence 1
1. Pyruvate => (S)-2-Acetolactate. (S)-2-Acetolactate + CO2 <=> 2 Pyruvate (R00226, EC 2.2.1.6). Catalysed by acetolactate synthase I/II/III large subunit: SACTE_2237, SACTE_4712, SACTE_6069; acetolactate synthase I/III small subunit: SACTE_4713.
2. (S)-2-Acetolactate <=> 3-Hydroxy-3-methyl-2-oxobutanoic acid (R05071, EC 1.1.1.86). Catalysed by ketol-acid reductoisomerase: SACTE_4714.
3. 3-Hydroxy-3-methyl-2-oxobutanoic acid => (R)-2,3-Dihydroxy-3-methylbutanoate. (R)-2,3-Dihydroxy-3-methylbutanoate + NADP+ <=> 3-Hydroxy-3-methyl-2-oxobutanoic acid + NADPH + H+ (R04440, EC 1.1.1.86). Catalysed by ketol-acid reductoisomerase: SACTE_4714.
Alternative to steps 2-3: (S)-2-Acetolactate => (R)-2,3-Dihydroxy-3-methylbutanoate. (R)-2,3-Dihydroxy-3-methylbutanoate + NADP+ <=> (S)-2-Acetolactate + NADPH + H+ (R04439, EC 1.1.1.86). Catalysed by ketol-acid reductoisomerase: SACTE_4714.
4. (R)-2,3-Dihydroxy-3-methylbutanoate => 3-Methyl-2-oxobutanoic acid. (R)-2,3-Dihydroxy-3-methylbutanoate <=> 3-Methyl-2-oxobutanoic acid + H2O (R04441, EC 4.2.1.9). Catalysed by dihydroxy-acid dehydratase: SACTE_2801.
5. 3-Methyl-2-oxobutanoic acid <=> L-Valine. L-Valine + 2-Oxoglutarate <=> 3-Methyl-2-oxobutanoic acid + L-Glutamate (R01214, EC 2.6.1.42). Catalysed by branched-chain amino acid aminotransferase: SACTE_0950, SACTE_4728.
6. New starting compound: 2-Oxobutanoate => (S)-2-Aceto-2-hydroxybutanoate. Pyruvate + 2-Oxobutanoate <=> (S)-2-Aceto-2-hydroxybutanoate + CO2 (R08648, EC 2.2.1.6). Catalysed by acetolactate synthase I/II/III large subunit: SACTE_2237, SACTE_4712, SACTE_6069; acetolactate synthase I/III small subunit: SACTE_4713.
7. (S)-2-Aceto-2-hydroxybutanoate <=> (R)-3-Hydroxy-3-methyl-2-oxopentanoate (R05069, EC 1.1.1.86). Catalysed by ketol-acid reductoisomerase: SACTE_4714.
8. (R)-3-Hydroxy-3-methyl-2-oxopentanoate => (R)-2,3-Dihydroxy-3-methylpentanoate. (R)-2,3-Dihydroxy-3-methylpentanoate + NADP+ <=> (R)-3-Hydroxy-3-methyl-2-oxopentanoate + NADPH + H+ (R05068, EC 1.1.1.86). Catalysed by ketol-acid reductoisomerase: SACTE_4714.
9. (R)-2,3-Dihydroxy-3-methylpentanoate => (S)-3-Methyl-2-oxopentanoic acid. (R)-2,3-Dihydroxy-3-methylpentanoate <=> (S)-3-Methyl-2-oxopentanoic acid + H2O (R05070, EC 4.2.1.9). Catalysed by dihydroxy-acid dehydratase: SACTE_2801.
10. (S)-3-Methyl-2-oxopentanoic acid <=> L-Isoleucine. L-Isoleucine + 2-Oxoglutarate <=> (S)-3-Methyl-2-oxopentanoic acid + L-Glutamate (R02199, EC 2.6.1.42). Catalysed by branched-chain amino acid aminotransferase: SACTE_0950, SACTE_4728.

## Reaction sequence 2
1. L-Aspartate => 4-Phospho-L-aspartate. ATP + L-Aspartate <=> ADP + 4-Phospho-L-aspartate (R00480, EC 2.7.2.4). Catalysed by aspartate kinase: SACTE_3052.
2. 4-Phospho-L-aspartate => L-Aspartate 4-semialdehyde. L-Aspartate 4-semialdehyde + Orthophosphate + NADP+ <=> 4-Phospho-L-aspartate + NADPH + H+ (R02291, EC 1.2.1.11). Catalysed by aspartate-semialdehyde dehydrogenase: SACTE_2066, SACTE_3051.
3. L-Aspartate 4-semialdehyde => (2S,4S)-4-Hydroxy-2,3,4,5-tetrahydrodipicolinate. L-Aspartate 4-semialdehyde + Pyruvate <=> (2S,4S)-4-Hydroxy-2,3,4,5-tetrahydrodipicolinate + H2O (R10147, EC 4.3.3.7). Catalysed by 4-hydroxy-tetrahydrodipicolinate synthase: SACTE_1321, SACTE_1336, SACTE_4915, SACTE_5368, SACTE_5379.
4. (2S,4S)-4-Hydroxy-2,3,4,5-tetrahydrodipicolinate => 2,3,4,5-Tetrahydrodipicolinate. 2,3,4,5-Tetrahydrodipicolinate + NAD+ + H2O <=> (2S,4S)-4-Hydroxy-2,3,4,5-tetrahydrodipicolinate + NADH + H+ (R04198, EC 1.17.1.8). Catalysed by 4-hydroxy-tetrahydrodipicolinate reductase: SACTE_4910. Alternatively: 2,3,4,5-Tetrahydrodipicolinate + NADP+ + H2O <=> (2S,4S)-4-Hydroxy-2,3,4,5-tetrahydrodipicolinate + NADPH + H+ (R04199, EC 1.17.1.8). Catalysed by 4-hydroxy-tetrahydrodipicolinate reductase: SACTE_4910.
5. 2,3,4,5-Tetrahydrodipicolinate => N-Succinyl-2-L-amino-6-oxoheptanedioate. Succinyl-CoA + 2,3,4,5-Tetrahydrodipicolinate + H2O <=> CoA + N-Succinyl-2-L-amino-6-oxoheptanedioate (R04365, EC 2.3.1.117). Catalysed by 2,3,4,5-tetrahydropyridine-2,6-dicarboxylate N-succinyltransferase: SACTE_1337.
6. N-Succinyl-2-L-amino-6-oxoheptanedioate => N-Succinyl-LL-2,6-diaminoheptanedioate. N-Succinyl-LL-2,6-diaminoheptanedioate + 2-Oxoglutarate <=> N-Succinyl-2-L-amino-6-oxoheptanedioate + L-Glutamate (R04475, EC 2.6.1.17). Catalysed by acetylornithine/N-succinyldiaminopimelate aminotransferase: SACTE_0981; N-succinyldiaminopimelate aminotransferase: SACTE_3085.
7. N-Succinyl-LL-2,6-diaminoheptanedioate => LL-2,6-Diaminoheptanedioate. N-Succinyl-LL-2,6-diaminoheptanedioate + H2O <=> Succinate + LL-2,6-Diaminoheptanedioate (R02734, EC 3.5.1.18). Catalysed by succinyl-diaminopimelate desuccinylase: SACTE_4370.
8. LL-2,6-Diaminoheptanedioate <=> meso-2,6-Diaminoheptanedioate (R02735, EC 5.1.1.7). Catalysed by diaminopimelate epimerase: SACTE_4955.
9. meso-2,6-Diaminoheptanedioate => L-Lysine. meso-2,6-Diaminoheptanedioate <=> L-Lysine + CO2 (R00451, EC 4.1.1.20). Catalysed by diaminopimelate decarboxylase: SACTE_0752, SACTE_4548, SACTE_5573, SACTE_6164.

## Reaction sequence 3 (genes listed for only part of it)
1. L-Aspartate => 4-Phospho-L-aspartate. Reaction R00480 (SACTE_3052), as in step 1 of reaction sequence 2.
2. 4-Phospho-L-aspartate => L-Aspartate 4-semialdehyde. Reaction R02291 (SACTE_2066, SACTE_3051), as in step 2 of reaction sequence 2.
3. L-Aspartate 4-semialdehyde => L-Homoserine. L-Homoserine + NAD+ <=> L-Aspartate 4-semialdehyde + NADH + H+ (R01773, EC 1.1.1.3). Catalysed by homoserine dehydrogenase: SACTE_4549. Alternatively: L-Homoserine + NADP+ <=> L-Aspartate 4-semialdehyde + NADPH + H+ (R01775, EC 1.1.1.3). Catalysed by homoserine dehydrogenase: SACTE_4549.
4. L-Homoserine => O-Succinyl-L-homoserine. Succinyl-CoA + L-Homoserine <=> CoA + O-Succinyl-L-homoserine (R01777, EC 2.3.1.46). Catalysed by homoserine O-acetyltransferase/O-succinyltransferase: SACTE_5694.
5. O-Succinyl-L-homoserine => L-Cystathionine. O-Succinyl-L-homoserine + L-Cysteine <=> L-Cystathionine + Succinate (R03260, EC 2.5.1.48). Catalysed by cystathionine gamma-synthase: SACTE_4205.
6. From the product of step 3: L-Homoserine => O-Phospho-L-homoserine. ATP + L-Homoserine <=> ADP + O-Phospho-L-homoserine (R01771, EC 2.7.1.39). Catalysed by homoserine kinase: SACTE_4551.
7. O-Phospho-L-homoserine => L-Cystathionine. Reaction R13363.
8. L-Cystathionine => L-Homocysteine. L-Cystathionine + H2O <=> L-Homocysteine + Ammonia + Pyruvate (R01286, EC 4.4.1.13). Catalysed by cysteine-S-conjugate beta-lyase: SACTE_3077.
9. L-Homocysteine => L-Methionine. 5-Methyltetrahydrofolate + L-Homocysteine <=> Tetrahydrofolate + L-Methionine (R00946, EC 2.1.1.13). Catalysed by 5-methyltetrahydrofolate--homocysteine methyltransferase: SACTE_1087. Alternatively: 5-Methyltetrahydropteroyltri-L-glutamate + L-Homocysteine <=> Tetrahydropteroyltri-L-glutamate + L-Methionine (R04405, EC 2.1.1.14). Catalysed by 5-methyltetrahydropteroyltriglutamate--homocysteine methyltransferase: SACTE_5081.

## Reaction sequence 4
1. 5-Phospho-alpha-D-ribose 1-diphosphate => 1-(5-Phospho-D-ribosyl)-ATP. 1-(5-Phospho-D-ribosyl)-ATP + Diphosphate <=> ATP + 5-Phospho-alpha-D-ribose 1-diphosphate (R01071, EC 2.4.2.17). Catalysed by ATP phosphoribosyltransferase: SACTE_0853.
2. 1-(5-Phospho-D-ribosyl)-ATP => Phosphoribosyl-AMP. 1-(5-Phospho-D-ribosyl)-ATP + H2O <=> Phosphoribosyl-AMP + Diphosphate (R04035, EC 3.6.1.31). Catalysed by phosphoribosyl-ATP pyrophosphohydrolase: SACTE_0854.
3. Phosphoribosyl-AMP => 5-(5-Phospho-D-ribosylaminoformimino)-1-(5-phosphoribosyl)-imidazole-4-carboxamide. Phosphoribosyl-AMP + H2O <=> 5-(5-Phospho-D-ribosylaminoformimino)-1-(5-phosphoribosyl)-imidazole-4-carboxamide (R04037, EC 3.5.4.19). Catalysed by phosphoribosyl-AMP cyclohydrolase: SACTE_1468.
4. 5-(5-Phospho-D-ribosylaminoformimino)-1-(5-phosphoribosyl)-imidazole-4-carboxamide <=> N-(5'-Phospho-D-1'-ribulosylformimino)-5-amino-1-(5''-phospho-D-ribosyl)-4-imidazolecarboxamide (R04640, EC 5.3.1.16). Catalysed by phosphoribosyl isomerase A: SACTE_1476.
5. N-(5'-Phospho-D-1'-ribulosylformimino)-5-amino-1-(5''-phospho-D-ribosyl)-4-imidazolecarboxamide => D-erythro-1-(Imidazol-4-yl)glycerol 3-phosphate. N-(5'-Phospho-D-1'-ribulosylformimino)-5-amino-1-(5''-phospho-D-ribosyl)-4-imidazolecarboxamide + L-Glutamine <=> D-erythro-1-(Imidazol-4-yl)glycerol 3-phosphate + 1-(5'-Phosphoribosyl)-5-amino-4-imidazolecarboxamide + L-Glutamate (R04558, EC 4.3.2.10). Catalysed by imidazole glycerol-phosphate synthase subunit HisF: SACTE_1474; imidazole glycerol-phosphate synthase subunit HisH: SACTE_1477.
6. D-erythro-1-(Imidazol-4-yl)glycerol 3-phosphate => 3-(Imidazol-4-yl)-2-oxopropyl phosphate. D-erythro-1-(Imidazol-4-yl)glycerol 3-phosphate <=> 3-(Imidazol-4-yl)-2-oxopropyl phosphate + H2O (R03457, EC 4.2.1.19). Catalysed by imidazoleglycerol-phosphate dehydratase: SACTE_1479.
7. 3-(Imidazol-4-yl)-2-oxopropyl phosphate => L-Histidinol phosphate. L-Histidinol phosphate + 2-Oxoglutarate <=> 3-(Imidazol-4-yl)-2-oxopropyl phosphate + L-Glutamate (R03243, EC 2.6.1.9). Catalysed by histidinol-phosphate aminotransferase: SACTE_1280, SACTE_1480, SACTE_3365.
8. L-Histidinol phosphate => L-Histidinol. L-Histidinol phosphate + H2O <=> L-Histidinol + Orthophosphate (R03013, EC 3.1.3.15). Catalysed by histidinol-phosphatase: SACTE_4441.
9. L-Histidinol => L-Histidinal. L-Histidinol + NAD+ <=> L-Histidinal + NADH + H+ (R03012, EC 1.1.1.23). Catalysed by histidinol dehydrogenase: SACTE_1481.
10. L-Histidinal => L-Histidine. L-Histidinal + H2O + NAD+ <=> L-Histidine + NADH + H+ (R01163, EC 1.1.1.23). Catalysed by histidinol dehydrogenase: SACTE_1481.

## Reaction sequence 5
1. Glycerone phosphate <=> D-Glyceraldehyde 3-phosphate. D-Glyceraldehyde 3-phosphate <=> Glycerone phosphate (R01015, EC 5.3.1.1). Catalysed by triosephosphate isomerase (TIM): SACTE_1367.
2. D-Glyceraldehyde 3-phosphate <=> 3-Phospho-D-glyceroyl phosphate. D-Glyceraldehyde 3-phosphate + Orthophosphate + NAD+ <=> 3-Phospho-D-glyceroyl phosphate + NADH + H+ (R01061, EC 1.2.1.12). Catalysed by glyceraldehyde 3-phosphate dehydrogenase (phosphorylating): SACTE_0169, SACTE_1369, SACTE_5983.
3. 3-Phospho-D-glyceroyl phosphate <=> 3-Phospho-D-glycerate. ATP + 3-Phospho-D-glycerate <=> ADP + 3-Phospho-D-glyceroyl phosphate (R01512, EC 2.7.2.3). Catalysed by phosphoglycerate kinase: SACTE_1368.
4. 3-Phospho-D-glycerate <=> 2-Phospho-D-glycerate. 2-Phospho-D-glycerate <=> 3-Phospho-D-glycerate (R01518, EC 5.4.2.11). Catalysed by 2,3-bisphosphoglycerate-dependent phosphoglycerate mutase: SACTE_3666.
5. 2-Phospho-D-glycerate <=> Phosphoenolpyruvate. 2-Phospho-D-glycerate <=> Phosphoenolpyruvate + H2O (R00658, EC 4.2.1.11). Catalysed by enolase 1/2/3: SACTE_2556.
6. Phosphoenolpyruvate => Pyruvate. ATP + Pyruvate <=> ADP + Phosphoenolpyruvate (R00200, EC 2.7.1.40). Catalysed by pyruvate kinase: SACTE_1433, SACTE_4615.

## Reaction sequence 6
1. L-Glutamate => N-Acetyl-L-glutamate. Acetyl-CoA + L-Glutamate <=> CoA + N-Acetyl-L-glutamate (R00259, EC 2.3.1.1). Catalysed by amino-acid N-acetyltransferase: SACTE_2822; glutamate N-acetyltransferase / amino-acid N-acetyltransferase: SACTE_0983; N-acetylglutamate synthase: SACTE_4365.
2. N-Acetyl-L-glutamate => N-Acetyl-L-glutamate 5-phosphate. ATP + N-Acetyl-L-glutamate <=> ADP + N-Acetyl-L-glutamate 5-phosphate (R02649, EC 2.7.2.8). Catalysed by acetylglutamate kinase: SACTE_0626, SACTE_0982, SACTE_1731.
3. N-Acetyl-L-glutamate 5-phosphate => N-Acetyl-L-glutamate 5-semialdehyde. N-Acetyl-L-glutamate 5-semialdehyde + Orthophosphate + NADP+ <=> N-Acetyl-L-glutamate 5-phosphate + NADPH + H+ (R03443, EC 1.2.1.38). Catalysed by N-acetyl-gamma-glutamyl-phosphate reductase: SACTE_0985.
4. N-Acetyl-L-glutamate 5-semialdehyde => N-Acetylornithine. N-Acetylornithine + 2-Oxoglutarate <=> N-Acetyl-L-glutamate 5-semialdehyde + L-Glutamate (R02283, EC 2.6.1.11). Catalysed by acetylornithine/N-succinyldiaminopimelate aminotransferase: SACTE_0981.
5. N-Acetylornithine => L-Ornithine. N-Acetylornithine + L-Glutamate <=> L-Ornithine + N-Acetyl-L-glutamate (R02282, EC 2.3.1.35). Catalysed by glutamate N-acetyltransferase / amino-acid N-acetyltransferase: SACTE_0983.

## Reaction sequence 7
1. D-Fructose 6-phosphate + D-Glyceraldehyde 3-phosphate <=> D-Erythrose 4-phosphate + D-Xylulose 5-phosphate (R01067, EC 2.2.1.1). Catalysed by transketolase: SACTE_0563, SACTE_1355, SACTE_1739, SACTE_1740, SACTE_5955, SACTE_5956.
2. D-Erythrose 4-phosphate + D-Fructose 6-phosphate <=> Sedoheptulose 7-phosphate + D-Glyceraldehyde 3-phosphate. Sedoheptulose 7-phosphate + D-Glyceraldehyde 3-phosphate <=> D-Erythrose 4-phosphate + D-Fructose 6-phosphate (R08575, EC 2.2.1.2). Catalysed by transaldolase: SACTE_1356.
3. Sedoheptulose 7-phosphate + D-Glyceraldehyde 3-phosphate <=> D-Ribose 5-phosphate + D-Xylulose 5-phosphate (R01641, EC 2.2.1.1). Catalysed by transketolase: SACTE_0563, SACTE_1355, SACTE_1739, SACTE_1740, SACTE_5955, SACTE_5956.
4. D-Xylulose 5-phosphate <=> D-Ribulose 5-phosphate. D-Ribulose 5-phosphate <=> D-Xylulose 5-phosphate (R01529, EC 5.1.3.1). Catalysed by ribulose-phosphate 3-epimerase: SACTE_0875.
5. D-Ribulose 5-phosphate <=> D-Ribose 5-phosphate. D-Ribose 5-phosphate <=> D-Ribulose 5-phosphate (R01056, EC 5.3.1.6). Catalysed by ribose 5-phosphate isomerase B: SACTE_2049, SACTE_2967.

## Reaction sequence 8
1. 3-Phospho-D-glycerate <=> 3-Phosphonooxypyruvate. 3-Phospho-D-glycerate + NAD+ <=> 3-Phosphonooxypyruvate + NADH + H+ (R01513, EC 1.1.1.95). Catalysed by D-3-phosphoglycerate dehydrogenase / 2-oxoglutarate reductase: SACTE_4715.
2. 3-Phosphonooxypyruvate <=> O-Phospho-L-serine. O-Phospho-L-serine + 2-Oxoglutarate <=> 3-Phosphonooxypyruvate + L-Glutamate (R04173, EC 2.6.1.52). Catalysed by phosphoserine aminotransferase: SACTE_3803.
3. O-Phospho-L-serine => L-Serine. O-Phospho-L-serine + H2O <=> L-Serine + Orthophosphate (R00582, EC 3.1.3.3). Catalysed by phosphoserine phosphatase: SACTE_1232.

## Reaction sequence 9
1. Oxaloacetate + Acetyl-CoA => Citrate. Citrate + CoA <=> Acetyl-CoA + H2O + Oxaloacetate (R00351, EC 2.3.3.1, 2.3.3.5). Catalysed by citrate synthase: SACTE_2172, SACTE_3829, SACTE_4999, SACTE_5000, SACTE_6005.
2. Citrate => Isocitrate. Citrate <=> cis-Aconitate + H2O (R01325, EC 4.2.1.3). Catalysed by aconitate hydratase: SACTE_5220. Then: Isocitrate <=> cis-Aconitate + H2O (R01900, EC 4.2.1.3). Catalysed by aconitate hydratase: SACTE_5220. Alternatively: Citrate <=> Isocitrate (R01324, EC 4.2.1.3). Catalysed by aconitate hydratase: SACTE_5220.
3. Isocitrate => 2-Oxoglutarate. Isocitrate + NADP+ <=> Oxalosuccinate + NADPH + H+ (R01899, EC 1.1.1.42). Catalysed by isocitrate dehydrogenase: SACTE_5619. Then: Oxalosuccinate <=> 2-Oxoglutarate + CO2 (R00268, EC 1.1.1.42). Catalysed by isocitrate dehydrogenase: SACTE_5619. Alternatively: Isocitrate + NADP+ <=> 2-Oxoglutarate + CO2 + NADPH + H+ (R00267, EC 1.1.1.42). Catalysed by isocitrate dehydrogenase: SACTE_5619.

## Reaction sequence 10
1. L-Glutamate => L-Glutamyl 5-phosphate. ATP + L-Glutamate <=> ADP + L-Glutamyl 5-phosphate (R00239, EC 2.7.2.11). Catalysed by glutamate 5-kinase: SACTE_1997.
2. L-Glutamyl 5-phosphate => L-Glutamate 5-semialdehyde. L-Glutamate 5-semialdehyde + Orthophosphate + NADP+ <=> L-Glutamyl 5-phosphate + NADPH + H+ (R03313, EC 1.2.1.41). Catalysed by glutamate-5-semialdehyde dehydrogenase: SACTE_1995.
3. L-Glutamate 5-semialdehyde => (S)-1-Pyrroline-5-carboxylate. L-Glutamate 5-semialdehyde <=> (S)-1-Pyrroline-5-carboxylate + H2O (R03314). Non-enzymatic.
4. (S)-1-Pyrroline-5-carboxylate => L-Proline. L-Proline + NADP+ <=> (S)-1-Pyrroline-5-carboxylate + NADPH + H+ (R01251, EC 1.5.1.2). Catalysed by pyrroline-5-carboxylate reductase: SACTE_2794.

## Reaction sequence 11
1. Carbamoyl phosphate + L-Ornithine => L-Citrulline. Carbamoyl phosphate + L-Ornithine <=> Orthophosphate + L-Citrulline (R01398, EC 2.1.3.3). Catalysed by ornithine carbamoyltransferase: SACTE_5114.
2. L-Citrulline + L-Aspartate => N-(L-Arginino)succinate. ATP + L-Citrulline + L-Aspartate <=> AMP + Diphosphate + N-(L-Arginino)succinate (R01954, EC 6.3.4.5). Catalysed by argininosuccinate synthase: SACTE_5143.
3. N-(L-Arginino)succinate => L-Arginine + Fumarate. N-(L-Arginino)succinate <=> Fumarate + L-Arginine (R01086, EC 4.3.2.1). Catalysed by argininosuccinate lyase: SACTE_0976.

## Reaction sequence 12
1. L-Serine + L-Homocysteine => L-Cystathionine. L-Serine + L-Homocysteine <=> L-Cystathionine + H2O (R01290, EC 4.2.1.22). Catalysed by cystathionine beta-synthase: SACTE_2542.
2. L-Cystathionine => L-Cysteine. L-Cystathionine + H2O <=> L-Cysteine + Ammonia + 2-Oxobutanoate (R01001, EC 4.4.1.1). Catalysed by cystathionine gamma-lyase: SACTE_3354.

## Reaction sequence 13 (genes listed for only part of it)
1. Phosphoenolpyruvate + D-Erythrose 4-phosphate => 2-Dehydro-3-deoxy-D-arabino-heptonate 7-phosphate. Phosphoenolpyruvate + D-Erythrose 4-phosphate + H2O <=> 2-Dehydro-3-deoxy-D-arabino-heptonate 7-phosphate + Orthophosphate (R01826, EC 2.5.1.54). Catalysed by 3-deoxy-7-phosphoheptulonate synthase: SACTE_1548, SACTE_1749.
2. 2-Dehydro-3-deoxy-D-arabino-heptonate 7-phosphate => 3-Dehydroquinate. 2-Dehydro-3-deoxy-D-arabino-heptonate 7-phosphate <=> 3-Dehydroquinate + Orthophosphate (R03083, EC 4.2.3.4). Catalysed by shikimate kinase / 3-dehydroquinate synthase: SACTE_0899.
3. 3-Dehydroquinate => 3-Dehydroshikimate. 3-Dehydroquinate <=> 3-Dehydroshikimate + H2O (R03084, EC 4.2.1.10). Catalysed by 3-dehydroquinate dehydratase II: SACTE_0898.
4. 3-Dehydroshikimate => Shikimate. Reaction R02413.
5. Shikimate => Shikimate 3-phosphate. ATP + Shikimate <=> ADP + Shikimate 3-phosphate (R02412, EC 2.7.1.71). Catalysed by shikimate kinase / 3-dehydroquinate synthase: SACTE_0899.
6. Shikimate 3-phosphate => 5-O-(1-Carboxyvinyl)-3-phosphoshikimate. Phosphoenolpyruvate + Shikimate 3-phosphate <=> Orthophosphate + 5-O-(1-Carboxyvinyl)-3-phosphoshikimate (R03460, EC 2.5.1.19). Catalysed by 3-phosphoshikimate 1-carboxyvinyltransferase: SACTE_4445, SACTE_4865.
7. 5-O-(1-Carboxyvinyl)-3-phosphoshikimate => Chorismate. 5-O-(1-Carboxyvinyl)-3-phosphoshikimate <=> Chorismate + Orthophosphate (R01714, EC 4.2.3.5). Catalysed by chorismate synthase: SACTE_0900.

## Reaction sequence 14
1. Chorismate => Anthranilate. Chorismate + Ammonia <=> Anthranilate + Pyruvate + H2O (R00985, EC 4.1.3.27). Catalysed by anthranilate synthase component I: SACTE_1467. Alternatively: Chorismate + L-Glutamine <=> Anthranilate + Pyruvate + L-Glutamate (R00986, EC 4.1.3.27). Catalysed by anthranilate synthase component I: SACTE_1467.
2. Anthranilate => N-(5-Phospho-D-ribosyl)anthranilate. N-(5-Phospho-D-ribosyl)anthranilate + Diphosphate <=> Anthranilate + 5-Phospho-alpha-D-ribose 1-diphosphate (R01073, EC 2.4.2.18). Catalysed by anthranilate phosphoribosyltransferase: SACTE_1573.
3. N-(5-Phospho-D-ribosyl)anthranilate <=> 1-(2-Carboxyphenylamino)-1-deoxy-D-ribulose 5-phosphate (R03509, EC 5.3.1.24). Catalysed by phosphoribosyl isomerase A: SACTE_1476.
4. 1-(2-Carboxyphenylamino)-1-deoxy-D-ribulose 5-phosphate => Indoleglycerol phosphate. 1-(2-Carboxyphenylamino)-1-deoxy-D-ribulose 5-phosphate <=> Indoleglycerol phosphate + CO2 + H2O (R03508, EC 4.1.1.48). Catalysed by indole-3-glycerol phosphate synthase: SACTE_1463.
5. Indoleglycerol phosphate => L-Tryptophan. L-Serine + Indoleglycerol phosphate <=> L-Tryptophan + D-Glyceraldehyde 3-phosphate + H2O (R02722, EC 4.2.1.20). Catalysed by tryptophan synthase alpha chain: SACTE_1461; tryptophan synthase beta chain: SACTE_1462.

## Reaction sequence 15
1. Chorismate <=> Prephenate (R01715, EC 5.4.99.5). Catalysed by chorismate mutase: SACTE_1438; chorismate mutase: SACTE_4051; chorismate mutase: SACTE_1190.
2. Prephenate => Phenylpyruvate. Prephenate <=> Phenylpyruvate + H2O + CO2 (R01373, EC 4.2.1.51). Catalysed by prephenate dehydratase: SACTE_3381.
3. Phenylpyruvate => L-Phenylalanine. L-Phenylalanine + 2-Oxoglutarate <=> Phenylpyruvate + L-Glutamate (R00694, EC 2.6.1.1, 2.6.1.9). Catalysed by aspartate aminotransferase: SACTE_3948; histidinol-phosphate aminotransferase: SACTE_1280, SACTE_1480, SACTE_3365.

## Reaction sequence 16
1. Chorismate => Prephenate. Reaction R01715 (SACTE_1438, SACTE_4051, SACTE_1190), as in step 1 of reaction sequence 15.
2. Prephenate => 3-(4-Hydroxyphenyl)pyruvate. Prephenate + NAD+ <=> 3-(4-Hydroxyphenyl)pyruvate + CO2 + NADH + H+ (R01728, EC 1.3.1.12). Catalysed by prephenate dehydrogenase: SACTE_1189.
3. 3-(4-Hydroxyphenyl)pyruvate => L-Tyrosine. L-Tyrosine + 2-Oxoglutarate <=> 3-(4-Hydroxyphenyl)pyruvate + L-Glutamate (R00734, EC 2.6.1.1, 2.6.1.9). Catalysed by aspartate aminotransferase: SACTE_3948; histidinol-phosphate aminotransferase: SACTE_1280, SACTE_1480, SACTE_3365.

## Reaction sequence 17 (genes listed for only part of it)
1. Pyruvate => (R)-2-Methylmalate. Reaction R07399.
2. (R)-2-Methylmalate => 2-Methylmaleate. (R)-2-Methylmalate <=> 2-Methylmaleate + H2O (R03896, EC 4.2.1.35). Catalysed by 3-isopropylmalate/(R)-2-methylmalate dehydratase large subunit: SACTE_4772; 3-isopropylmalate/(R)-2-methylmalate dehydratase small subunit: SACTE_4773.
3. 2-Methylmaleate => D-erythro-3-Methylmalate. 2-Methylmaleate + H2O <=> D-erythro-3-Methylmalate (R03898, EC 4.2.1.35). Catalysed by 3-isopropylmalate/(R)-2-methylmalate dehydratase large subunit: SACTE_4772; 3-isopropylmalate/(R)-2-methylmalate dehydratase small subunit: SACTE_4773.
4. D-erythro-3-Methylmalate => 2-Oxobutanoate. 2-Oxobutanoate + CO2 + NADH + H+ <=> D-erythro-3-Methylmalate + NAD+ (R00994, EC 1.1.1.85). Catalysed by 3-isopropylmalate dehydrogenase: SACTE_4727.

## Reaction sequence 18 (genes listed for only part of it)
1. D-Ribulose 5-phosphate + Formaldehyde <=> D-arabino-Hex-3-ulose 6-phosphate. Reaction R05338.
2. D-arabino-Hex-3-ulose 6-phosphate <=> D-Fructose 6-phosphate. Reaction R05339.
3. D-Fructose 6-phosphate <=> D-Fructose 1,6-bisphosphate. ATP + D-Fructose 6-phosphate <=> ADP + D-Fructose 1,6-bisphosphate (R00756, EC 2.7.1.11). Catalysed by ATP-dependent phosphofructokinase / diphosphate-dependent phosphofructokinase: SACTE_0622, SACTE_4618.
4. D-Fructose 1,6-bisphosphate <=> D-Glyceraldehyde 3-phosphate. D-Fructose 1,6-bisphosphate <=> Glycerone phosphate + D-Glyceraldehyde 3-phosphate (R01068, EC 4.1.2.13). Catalysed by fructose-bisphosphate aldolase, class II: SACTE_2360, SACTE_3078.

## Further reactions
L-Threonine => 2-Oxobutanoate. L-Threonine <=> 2-Oxobutanoate + Ammonia (R00996, EC 4.3.1.19). Catalysed by threonine dehydratase: SACTE_4207.
L-Methionine => S-Adenosyl-L-methionine. Orthophosphate + Diphosphate + S-Adenosyl-L-methionine <=> ATP + L-Methionine + H2O (R00177, EC 2.5.1.6). Catalysed by S-adenosylmethionine synthetase: SACTE_0880, SACTE_6324.
L-Arginine => L-Ornithine + Urea. L-Arginine + H2O <=> L-Ornithine + Urea (R00551, EC 3.5.3.1). Catalysed by arginase: SACTE_5703.
L-2-Aminoadipate => LysW-gamma-L-alpha-aminoadipate. L-2-Aminoadipate + alpha-Aminoadipate carrier protein LysW + ATP <=> LysW-gamma-L-alpha-aminoadipate + ADP + Orthophosphate (R09775, EC 6.3.2.43). Catalysed by [lysine-biosynthesis-protein LysW]---L-2-aminoadipate ligase: SACTE_1737.
LysW-gamma-L-alpha-aminoadipyl 6-phosphate => LysW-gamma-L-alpha-aminoadipate 6-semialdehyde. LysW-gamma-L-alpha-aminoadipyl 6-phosphate + NADPH + H+ <=> LysW-gamma-L-alpha-aminoadipate 6-semialdehyde + NADP+ + Orthophosphate (R09777, EC 1.2.1.103). Catalysed by [amino group carrier protein]-6-phospho-L-2-aminoadipate/5-phospho-L-glutamate reductase: SACTE_1738.
O-Phospho-L-homoserine => L-Threonine. O-Phospho-L-homoserine + H2O <=> L-Threonine + Orthophosphate (R01466, EC 4.2.3.1). Catalysed by threonine synthase: SACTE_3713, SACTE_4550.
LysW-L-glutamyl 5-phosphate => LysW-L-glutamate 5-semialdehyde. LysW-L-glutamyl 5-phosphate + NADPH + H+ <=> LysW-L-glutamate 5-semialdehyde + NADP+ + Orthophosphate (R10931, EC 1.2.1.106). Catalysed by [amino group carrier protein]-6-phospho-L-2-aminoadipate/5-phospho-L-glutamate reductase: SACTE_1738.
L-Arogenate => L-Phenylalanine. L-Arogenate <=> L-Phenylalanine + H2O + CO2 (R00691, EC 4.2.1.51). Catalysed by prephenate dehydratase: SACTE_3381.
O-Acetyl-L-serine + Hydrogen sulfide => L-Cysteine. O-Acetyl-L-serine + Hydrogen sulfide <=> L-Cysteine + Acetate (R00897, EC 2.5.1.47). Catalysed by cysteine synthase: SACTE_0484.
D-Ribose 5-phosphate => 5-Phospho-alpha-D-ribose 1-diphosphate. ATP + D-Ribose 5-phosphate <=> AMP + 5-Phospho-alpha-D-ribose 1-diphosphate (R01049, EC 2.7.6.1). Catalysed by ribose-phosphate pyrophosphokinase: SACTE_2585.
L-Aspartate 4-semialdehyde => L-2,4-Diaminobutanoate. L-Glutamate + L-Aspartate 4-semialdehyde <=> 2-Oxoglutarate + L-2,4-Diaminobutanoate (R06977, EC 2.6.1.76). Catalysed by diaminobutyrate-2-oxoglutarate transaminase: SACTE_1285, SACTE_4960.
Pyruvate => Oxaloacetate. ATP + Pyruvate + HCO3- <=> ADP + Orthophosphate + Oxaloacetate (R00344, EC 6.4.1.1). Catalysed by pyruvate carboxylase: SACTE_5092.
3-Methyl-2-oxobutanoic acid => alpha-Isopropylmalate. alpha-Isopropylmalate + CoA <=> Acetyl-CoA + 3-Methyl-2-oxobutanoic acid + H2O (R01213, EC 2.3.3.13). Catalysed by 2-isopropylmalate synthase: SACTE_1948, SACTE_2140, SACTE_4729.
alpha-Isopropylmalate => (2R,3S)-3-Isopropylmalate. (2R,3S)-3-Isopropylmalate <=> alpha-Isopropylmalate (R10170, EC 4.2.1.33). Catalysed by 3-isopropylmalate/(R)-2-methylmalate dehydratase large subunit: SACTE_4772; 3-isopropylmalate/(R)-2-methylmalate dehydratase small subunit: SACTE_4773.
(2R,3S)-3-Isopropylmalate => 4-Methyl-2-oxopentanoate. (2R,3S)-3-Isopropylmalate + NAD+ <=> 4-Methyl-2-oxopentanoate + CO2 + NADH + H+ (R10052, EC 1.1.1.85). Catalysed by 3-isopropylmalate dehydrogenase: SACTE_4727.
L-Aspartate <=> Oxaloacetate. L-Aspartate + 2-Oxoglutarate <=> Oxaloacetate + L-Glutamate (R00355, EC 2.6.1.1). Catalysed by aspartate aminotransferase: SACTE_3948.
L-Aspartate => L-Asparagine. ATP + L-Aspartate + L-Glutamine + H2O <=> AMP + Diphosphate + L-Asparagine + L-Glutamate (R00578, EC 6.3.5.4). Catalysed by asparagine synthase (glutamine-hydrolysing): SACTE_6006.
L-Glutamate => L-Glutamine. ATP + L-Glutamate + Ammonia <=> ADP + Orthophosphate + L-Glutamine (R00253, EC 6.3.1.2). Catalysed by glutamine synthetase: SACTE_1034, SACTE_1619, SACTE_1629, SACTE_1676.
L-Glutamine => L-Glutamate. 2 L-Glutamate + NADP+ <=> L-Glutamine + 2-Oxoglutarate + NADPH + H+ (R00114, EC 1.4.1.13). Catalysed by glutamate synthase (NADPH) large chain: SACTE_1450; glutamate synthase (NADPH) small chain: SACTE_1449.
L-Threonine <=> Glycine. L-Threonine <=> Glycine + Acetaldehyde (R00751, EC 4.1.2.48). Catalysed by threonine aldolase: SACTE_0512.
Glycine <=> L-Serine. 5,10-Methylenetetrahydrofolate + Glycine + H2O <=> Tetrahydrofolate + L-Serine (R00945, EC 2.1.2.1). Catalysed by glycine hydroxymethyltransferase: SACTE_4538, SACTE_4559, SACTE_4669.
L-Serine => Pyruvate. L-Serine <=> Pyruvate + Ammonia (R00220, EC 4.3.1.17, 4.3.1.19). Catalysed by L-serine dehydratase: SACTE_4668; threonine dehydratase: SACTE_4207.
2-Oxoglutarate <=> L-Glutamate. L-Alanine + 2-Oxoglutarate <=> Pyruvate + L-Glutamate (R00258, EC 2.6.1.2). Catalysed by alanine-synthesizing transaminase: SACTE_1402, SACTE_4226.
(S)-1-Pyrroline-5-carboxylate => L-Proline. L-Proline + NAD+ <=> (S)-1-Pyrroline-5-carboxylate + NADH + H+ (R01248, EC 1.5.1.2). Catalysed by pyrroline-5-carboxylate reductase: SACTE_2794.
O-Phospho-L-serine => L-Cysteine. O-Phospho-L-serine + Hydrogen sulfide <=> L-Cysteine + Orthophosphate (R07274, EC 2.5.1.47). Catalysed by cysteine synthase: SACTE_0484.
L-Histidinol => L-Histidine. L-Histidinol + 2 NAD+ + H2O <=> L-Histidine + 2 NADH + 2 H+ (R01158, EC 1.1.1.23). Catalysed by histidinol dehydrogenase: SACTE_1481.
L-Leucine <=> 4-Methyl-2-oxopentanoate. L-Leucine + 2-Oxoglutarate <=> 4-Methyl-2-oxopentanoate + L-Glutamate (R01090, EC 2.6.1.42). Catalysed by branched-chain amino acid aminotransferase: SACTE_0950, SACTE_4728.

The pathway described above: Biosynthesis of amino acids - Streptomyces sp. SirexAA-E
KEGG pathway ssx01230
Class: Pathway map

## Modules complete in this genome
Valine/isoleucine biosynthesis, pyruvate => valine / 2-oxobutanoate => isoleucine (M00019)
Serine biosynthesis, glycerate-3P => serine (M00020)
Histidine biosynthesis, PRPP => histidine (M00026)
Ornithine biosynthesis, glutamate => ornithine (M00028)
Ectoine biosynthesis, aspartate => ectoine (M00033)
Cysteine biosynthesis, homocysteine + serine => cysteine (M00338)
Citrate cycle, first carbon oxidation, oxaloacetate => 2-oxoglutarate (M00010)
Glycolysis, core module involving three-carbon compounds (M00002)
PRPP biosynthesis, ribose-5P => PRPP (M00005)
Pentose phosphate pathway, non-oxidative phase, fructose-6P => ribose-5P (M00007)
Proline biosynthesis, glutamate => proline (M00015)
Lysine biosynthesis, succinyl-DAP pathway, aspartate => lysine (M00016)
Methionine biosynthesis, aspartate => homoserine => methionine (M00017)
Threonine biosynthesis, aspartate => homoserine => threonine (M00018)
Isoleucine biosynthesis, threonine => 2-oxobutanoate => isoleucine (M00570)
Leucine biosynthesis, 2-oxoisovalerate => 2-oxoisocaproate (M00432)
Arginine biosynthesis, ornithine => arginine (M00844)
